One subsystem of B_fragilis_HM_712 (behzadk/ParaGEM), a genome-scale metabolic model of an organism or community that the file does not name: 17 reactions and 10 genes.
The model file names no subsystems; reactions are grouped by the subsystem or pathway that their identifiers have in BiGG, VMH, KEGG or MetaCyc, so a group may be only a fragment of its pathway.

1. Adenosylhomocysteinase, EC 3.3.1.1
   S-Adenosyl-L-homocysteine + H2O <=> Adenosine + L-Homocysteine  (cytosol)
   Genes: EIY41251_1

2. Methionine synthase, EC 2.1.1.13
   5-Methyltetrahydrofolate + L-Homocysteine => H+ + L-Methionine + 5,6,7,8-Tetrahydrofolate  (cytosol)
   Genes: EIY45498_1

3. Methionine adenosyltransferase, EC 2.5.1.6
   ATP + H2O + L-Methionine => S-Adenosyl-L-methionine + Phosphate + Diphosphate  (cytosol)
   Genes: EIY54398_1

4. Methionine oxidation 2 (spontaneous)
   Hydrogen peroxide + L-Methionine => H2O + L-methionine-R-sulfoxide  (cytosol)
   Genes: none (spontaneous)

5. L-methionine-R-sulfoxide reductase, EC 1.8.4.14
   L-methionine-R-sulfoxide + Reduced thioredoxin => H2O + L-Methionine + Oxidized thioredoxin  (cytosol)
   Genes: EIY44392_1

6. METS, EC 2.1.1.13
   5-Methyltetrahydrofolate + L-Homocysteine => L-Methionine + 5,6,7,8-Tetrahydrofolate  (cytosol)
   Genes: EIY45498_1

7. S-adenosylhomocysteine nucleosidase, EC 3.2.2.9
   S-Adenosyl-L-homocysteine + H2O => Adenine + S-Ribosyl-L-homocysteine  (cytosol)
   Genes: EIY44417_1

8. S-ribosylhomocysteine cleavage enzyme, EC 4.4.1.21
   S-Ribosyl-L-homocysteine => 4,5-dihydroxy-2,3-pentanedione + L-Homocysteine  (cytosol)

9. 4,5-dihydroxy-2,3-pentanedione cyclization (spontaneous)
   4,5-dihydroxy-2,3-pentanedione => (2R,4S)-2-methyl-2,4-dihydroxydihydrofuran-3-one  (cytosol)
   Genes: none (spontaneous)

10. (2R,4S)-2-methyl-2,3,3,4-tetrahydroxytetrahydrofuran synthesis (spontaneous)
   H2O + (2R,4S)-2-methyl-2,4-dihydroxydihydrofuran-3-one => (2R,4S)-2-methyl-2,3,3,4-tetrahydroxytetrahydrofuran  (cytosol)
   Genes: none (spontaneous)

11. Homoserine O trans acetylase, EC 2.3.1.31
   Acetyl-CoA + L-Homoserine <=> CoA + O Acetyl L homoserine  (cytosol)
   Genes: EIY50567_1 or EIY53349_1

12. O acetylhomoserine  thiol  lyase, EC 2.5.1.49
   Hydrogen sulfide + O Acetyl L homoserine => Acetate + H+ + L-Homocysteine  (cytosol)
   Genes: EIY44368_1 or EIY50133_1 or EIY50567_1

13. Homoserine O-succinyltransferase, EC 2.3.1.46
   L-Homoserine + Succinyl-CoA => CoA + O-Succinyl-L-homoserine  (cytosol)
   Genes: EIY53349_1

14. O-succinylhomoserine lyase (L-cysteine), EC 2.5.1.48
   L-Cysteine + O-Succinyl-L-homoserine => L-Cystathionine + H+ + Succinate  (cytosol)
   Genes: EIY50567_1

15. Cystathionine b-lyase, EC 4.4.1.8
   L-Cystathionine + H2O => L-Homocysteine + Ammonium + Pyruvate  (cytosol)
   Genes: EIY47687_1

16. O-succinylhomoserine lyase (H2S), EC 2.5.1.48
   Hydrogen sulfide + O-Succinyl-L-homoserine => H+ + L-Homocysteine + Succinate  (cytosol)
   Genes: EIY50567_1

17. L-methionine-S-oxide reductase, EC 1.8.4.14
   L-Methionine Sulfoxide + Reduced thioredoxin => H2O + L-Methionine + Oxidized thioredoxin  (cytosol)
   Genes: EIY44392_1

Genes: EIY41251_1, EIY44417_1, EIY44368_1, EIY50133_1, EIY50567_1, EIY47687_1, EIY53349_1, EIY54398_1, EIY45498_1, EIY44392_1

Subsystem: Methionine Metabolism